A KEGG organism pathway
Organism: Rhizobium laguerreae (Prokaryotes > Bacteria > Alphaproteobacteria > Rhizobium)
Derived from the reference map by orthology, which does not show that the pathway is active here.

[Reactions]
Catechol => 2-Hydroxymuconate semialdehyde. Catechol + Oxygen <=> 2-Hydroxymuconate semialdehyde (R00816, EC 1.13.11.2). Catalysed by catechol 2,3-dioxygenase: RlegWSM1455_05025.
4-Methylcatechol => 2-Hydroxy-5-methyl-cis,cis-muconic semialdehyde. 4-Methylcatechol + Oxygen <=> 2-Hydroxy-5-methyl-cis,cis-muconic semialdehyde (R05295, EC 1.13.11.2). Catalysed by catechol 2,3-dioxygenase: RlegWSM1455_05025.
trans-Cinnamate => cis-3-(3-Carboxyethenyl)-3,5-cyclohexadiene-1,2-diol. trans-Cinnamate + Oxygen + NADH + H+ <=> cis-3-(3-Carboxyethenyl)-3,5-cyclohexadiene-1,2-diol + NAD+ (R06783, EC 1.14.12.19). Catalysed by 3-phenylpropionate/trans-cinnamate dioxygenase ferredoxin reductase component: RlegWSM1455_05735, RlegWSM1455_31545; 3-phenylpropionate/trans-cinnamate dioxygenase ferredoxin component: RlegWSM1455_31550.
4-Methylbenzyl alcohol => p-Tolualdehyde. 4-Methylbenzyl alcohol + NAD+ <=> p-Tolualdehyde + NADH + H+ (R05282, EC 1.1.1.90). Catalysed by aryl-alcohol dehydrogenase: RlegWSM1455_27965.
2-Methylbenzyl alcohol => 2-Methylbenzaldehyde. 2-Methylbenzyl alcohol + NAD+ <=> 2-Methylbenzaldehyde + NADH + H+ (R05348, EC 1.1.1.90). Catalysed by aryl-alcohol dehydrogenase: RlegWSM1455_27965.
3-Methylbenzyl alcohol => 3-Methylbenzaldehyde. 3-Methylbenzyl alcohol + NAD+ <=> 3-Methylbenzaldehyde + NADH + H+ (R05347, EC 1.1.1.90). Catalysed by aryl-alcohol dehydrogenase: RlegWSM1455_27965.
2-Oxo-2,3-dihydrofuran-5-acetate => 3-Oxoadipate. 2-Oxo-2,3-dihydrofuran-5-acetate + H2O <=> 3-Oxoadipate (R02991, EC 3.1.1.24). Catalysed by 3-oxoadipate enol-lactonase: pcaD (RlegWSM1455_29565).
Benzyl alcohol => Benzaldehyde. Benzyl alcohol + NAD+ <=> Benzaldehyde + NADH + H+ (R01763, EC 1.1.1.90). Catalysed by aryl-alcohol dehydrogenase: RlegWSM1455_27965.
3,4-Dihydroxybenzoate => 3-Carboxy-cis,cis-muconate. 3,4-Dihydroxybenzoate + Oxygen <=> 3-Carboxy-cis,cis-muconate (R01631, EC 1.13.11.3). Catalysed by protocatechuate 3,4-dioxygenase, alpha subunit: pcaG (RlegWSM1455_29550); protocatechuate 3,4-dioxygenase, beta subunit: pcaH (RlegWSM1455_29555).
3-Carboxy-cis,cis-muconate => 2-Carboxy-2,5-dihydro-5-oxofuran-2-acetate. 2-Carboxy-2,5-dihydro-5-oxofuran-2-acetate <=> 3-Carboxy-cis,cis-muconate (R03307, EC 5.5.1.2). Catalysed by 3-carboxy-cis,cis-muconate cycloisomerase: RlegWSM1455_29545.
2-Carboxy-2,5-dihydro-5-oxofuran-2-acetate => 2-Oxo-2,3-dihydrofuran-5-acetate. 2-Carboxy-2,5-dihydro-5-oxofuran-2-acetate <=> 2-Oxo-2,3-dihydrofuran-5-acetate + CO2 (R03470, EC 4.1.1.44). Catalysed by 4-carboxymuconolactone decarboxylase: RlegWSM1455_09460, pcaC (RlegWSM1455_29560).
4-Hydroxybenzoate => 3,4-Dihydroxybenzoate. 4-Hydroxybenzoate + Oxygen + NADPH + H+ <=> 3,4-Dihydroxybenzoate + NADP+ + H2O (R01298, EC 1.14.13.2). Catalysed by p-hydroxybenzoate 3-monooxygenase: pobA (RlegWSM1455_17585).
2,3-Dihydroxytoluene => 2-Hydroxy-6-keto-2,4-heptadienoate. 2,3-Dihydroxytoluene + Oxygen <=> 2-Hydroxy-6-keto-2,4-heptadienoate (R04089, EC 1.13.11.2). Catalysed by catechol 2,3-dioxygenase: RlegWSM1455_05025.
epsilon-Caprolactone => 6-Hydroxyhexanoic acid. epsilon-Caprolactone + H2O <=> 6-Hydroxyhexanoic acid (R03751, EC 3.1.1.17, 3.1.1.83). Catalysed by gluconolactonase: RlegWSM1455_19040, RlegWSM1455_25110, RlegWSM1455_33855; epsilon-lactone hydrolase: RlegWSM1455_07610, RlegWSM1455_26145.
3-Vinylcatechol => 2-Hydroxy-6-oxoocta-2,4,7-trienoate. 3-Vinylcatechol + Oxygen <=> 2-Hydroxy-6-oxoocta-2,4,7-trienoate (R05404, EC 1.13.11.2). Catalysed by catechol 2,3-dioxygenase: RlegWSM1455_05025.
2-Chloromaleylacetate => 2-Maleylacetate. 2-Chloromaleylacetate + NADH <=> 2-Maleylacetate + NAD+ + Cl- (R05355, EC 1.3.1.32). Catalysed by maleylacetate reductase: RlegWSM1455_24570.
(4R,7R)-4-Isopropenyl-7-methyl-2-oxo-oxepanone => (3R)-6-Hydroxy-3-isopropenyl-heptanoate. (4R,7R)-4-Isopropenyl-7-methyl-2-oxo-oxepanone + H2O <=> (3R)-6-Hydroxy-3-isopropenyl-heptanoate (R06390, EC 3.1.1.83). Catalysed by epsilon-lactone hydrolase: RlegWSM1455_07610, RlegWSM1455_26145.
Phenylpropanoate => cis-3-(Carboxy-ethyl)-3,5-cyclo-hexadiene-1,2-diol. Phenylpropanoate + Oxygen + NADH + H+ <=> cis-3-(Carboxy-ethyl)-3,5-cyclo-hexadiene-1,2-diol + NAD+ (R06782, EC 1.14.12.19). Catalysed by 3-phenylpropionate/trans-cinnamate dioxygenase ferredoxin reductase component: RlegWSM1455_05735, RlegWSM1455_31545; 3-phenylpropionate/trans-cinnamate dioxygenase ferredoxin component: RlegWSM1455_31550.
1-Hydroxymethylnaphthalene => 1-Naphthaldehyde. 1-Hydroxymethylnaphthalene + NAD+ <=> 1-Naphthaldehyde + NADH + H+ (R06917, EC 1.1.1.1). Catalysed by S-(hydroxymethyl)glutathione dehydrogenase / alcohol dehydrogenase: RlegWSM1455_28050.
(2-Naphthyl)methanol => 2-Naphthaldehyde. (2-Naphthyl)methanol + NAD+ <=> 2-Naphthaldehyde + NADH + H+ (R06927, EC 1.1.1.1). Catalysed by S-(hydroxymethyl)glutathione dehydrogenase / alcohol dehydrogenase: RlegWSM1455_28050.
2-Bromomaleylacetate => 2-Maleylacetate. 2-Bromomaleylacetate + NADH + H+ <=> 2-Maleylacetate + NAD+ + Bromide (R07781, EC 1.3.1.32). Catalysed by maleylacetate reductase: RlegWSM1455_24570.

Name of this pathway: Degradation of aromatic compounds - Rhizobium laguerreae
KEGG pathway rlw01220
Class: Pathway map
